One subsystem of azospira_genomic (mishakula-group/community_sampling), a genome-scale metabolic model of an organism or community that the file does not name: 4 reactions.
The model file names no subsystems; reactions are grouped by the subsystem or pathway that their identifiers have in BiGG, VMH, KEGG or MetaCyc, so a group may be only a fragment of its pathway.

- H2O0 [oryzae_c] + O20 [oryzae_c] + Putrescine0 [oryzae_c] + 0.01 oryzae_PTOR_oryzae_c upper bound [fraction_reaction] → H2O20 [oryzae_c] + NH30 [oryzae_c] + 4-Aminobutanal0 [oryzae_c]. Putrescine:oxygen oxidoreductase (deaminating) (EC 1.4.3.22), no gene assigned.
- H2O0 [oryzae_c] + O20 [oryzae_c] + Histamine0 [oryzae_c] + 0.01 oryzae_AO_oryzae_c upper bound [fraction_reaction] → H2O20 [oryzae_c] + NH30 [oryzae_c] + Imidazole acetaldehyde0 [oryzae_c]. 1H-Imidazole-4-ethanamine:oxygen oxidoreductase (deaminating) (copper-containing) (EC 1.4.3.22), no gene assigned.
- H2O0 [oryzae_c] + O20 [oryzae_c] + Tryptamine0 [oryzae_c] + 0.01 oryzae_TRYPTAOX_oryzae_c upper bound [fraction_reaction] → H2O20 [oryzae_c] + NH30 [oryzae_c] + Indoleacetaldehyde0 [oryzae_c]. Tryptamine:oxygen oxidoreductase(deaminating) (EC 1.4.3.22), no gene assigned.
- H2O0 [oryzae_c] + O20 [oryzae_c] + 1,3-Propanediamine0 [oryzae_c] + 0.01 oryzae_rxn02250_oryzae_c0_oryzae_c upper bound [fraction_reaction] → H2O20 [oryzae_c] + NH30 [oryzae_c] + 3-Aminopropanal0 [oryzae_c]. primary-amine oxidase (EC 1.4.3.22), no gene assigned.

Subsystem: N-methyl-Δ1-pyrrolinium cation biosynthesis